Vitamin B6 metabolism in an organism or community that the file does not name
Subsystem of bin_38 (msysbio/microbetag), a genome-scale metabolic model of an organism or community that the file does not name. It holds 9 reactions and 6 genes.
The model file names no subsystems; reactions are grouped by the subsystem or pathway that their identifiers have in BiGG, VMH, KEGG or MetaCyc, so a group may be only a fragment of its pathway.

1. pyridoxine 5'-phosphate synthase (rxn04070_c0), EC 2.6.99.2
   1-deoxy-D-xylulose5-phosphate + 3-Amino-2-oxopropyl phosphate -> Pyridoxine phosphate + 2 H2O + Phosphate + H+  (cytosol)
   Genes: bin_38.peg.1486

2. Pyridoxine 5-phosphate:oxygen oxidoreductase (deaminating) (rxn00209_c0), EC 1.4.3.5
   O2 + Pyridoxine phosphate -> Pyridoxal phosphate + H2O2  (cytosol)
   Genes: bin_38.peg.813

3. NAD-dependent threonine 4-phosphate dehydrogenase (rxn03951_c0), EC 1.1.1.262
   4-(Phosphonooxy)-threonine + NAD <-> 2-Amino-3-oxo-4-phosphonooxybutyrate + NADH + H+  (cytosol)
   Genes: bin_38.peg.2859

4. ATP:pyridoxal 5'-phosphotransferase (rxn00124_c0), EC 2.7.1.35
   Pyridoxal + ATP -> ADP + Pyridoxal phosphate + H+  (cytosol)
   Genes: bin_38.peg.2621

5. O-Phospho-4-hydroxy-L-threonine phospho-lyase (adding water) (rxn03446_c0), EC 4.2.3.1
   H2O + 4-(Phosphonooxy)-threonine -> 4-Hydroxy-L-threonine + Phosphate  (cytosol)
   Genes: bin_38.peg.2228

6. ATP:pyridoxine 5'-phosphotransferase (rxn01396_c0), EC 2.7.1.-, 2.7.1.35
   Pyridoxol + ATP -> ADP + H+ + Pyridoxine phosphate  (cytosol)
   Genes: bin_38.peg.2621

7. ATP:pyridoxal 5'-phosphotransferase (rxn01807_c0), EC 2.7.1.35
   PM + ATP -> ADP + H+ + Pyridoxamine phosphate  (cytosol)
   Genes: bin_38.peg.2621

8. Pyridoxamine-5'-phosphate:oxygen oxidoreductase (deaminating) (rxn00208_c0), EC 1.4.3.5
   Pyridoxamine phosphate + H2O + O2 -> Pyridoxal phosphate + NH3 + H2O2  (cytosol)
   Genes: bin_38.peg.813

9. O-Phospho-4-hydroxy-L-threonine:2-oxoglutarate aminotransferase (rxn03445_c0), EC 2.6.1.52
   2-Oxoglutarate + 4-(Phosphonooxy)-threonine <-> 2-Oxo-3-hydroxy-4-phosphobutanoate + L-Glutamate  (cytosol)
   Genes: bin_38.peg.2309

Genes: bin_38.peg.1486, bin_38.peg.813, bin_38.peg.2859, bin_38.peg.2621, bin_38.peg.2228, bin_38.peg.2309